Cardiolipin Biosynthesis CL(20:2(11Z,14Z)/18:2(9Z,12Z)/20:4(5Z,8Z,11Z,14Z)/18:0) (SMP0242604)

Organism: Homo sapiens
Category: Metabolite Pathway / Metabolic

Description:
Cardiolipin (CL) is an important component of the inner mitochondrial membrane where it constitutes about 20% of the total lipid composition. It is essential for the optimal function of numerous enzymes that are involved in mitochondrial energy metabolism (Wikipedia). Cardiolipin biosynthesis occurs mainly in the mitochondria, but there also exists an alternative synthesis route for CDP-diacylglycerol that takes place in the endoplasmic reticulum. This second route may supplement this pathway. All membrane-localized enzymes are coloured dark green in the image. First, dihydroxyacetone phosphate (or glycerone phosphate) from glycolysis is used by the cytosolic enzyme glycerol-3-phosphate dehydrogenase [NAD(+)] to synthesize sn-glycerol 3-phosphate. Second, the mitochondrial outer membrane enzyme glycerol-3-phosphate acyltransferase esterifies an acyl-group to the sn-1 position of sn-glycerol 3-phosphate to form 1-acyl-sn-glycerol 3-phosphate (lysophosphatidic acid or LPA). Third, the enzyme 1-acyl-sn-glycerol-3-phosphate acyltransferase converts LPA into phosphatidic acid (PA or 1,2-diacyl-sn-glycerol 3-phosphate) by esterifying an acyl-group to the sn-2 position of the glycerol backbone. PA is then transferred to the inner mitochondrial membrane to continue cardiolipin synthesis. Fourth, magnesium-dependent phosphatidate cytidylyltransferase catalyzes the conversion of PA into CDP-diacylglycerol. Fifth, CDP-diacylglycerol--glycerol-3-phosphate 3-phosphatidyltransferase synthesizes phosphatidylglycerophosphate (PGP). Sixth, phosphatidylglycerophosphatase and protein-tyrosine phosphatase dephosphorylates PGP to form phosphatidylglycerol (PG). Last, cardiolipin synthase catalyzes the synthesis of cardiolipin by transferring a phosphatidyl group from a second CDP-diacylglycerol to PG. It requires a divalent metal cation cofactor.

Reactions among these elements:
1. Dihydroxyacetone phosphate + NADH => Glycerol 3-phosphate + NAD; catalysed by Glycerol-3-phosphate dehydrogenase [NAD(+)], cytoplasmic (GPD1)
2. Eicosadienoyl-CoA + Glycerol 3-phosphate => Coenzyme A + LysoPA(20:2(11Z,14Z)/0:0); catalysed by Glycerol-3-phosphate acyltransferase (GPAM)
3. LysoPA(20:2(11Z,14Z)/0:0) + Linoleoyl-CoA => PA(20:2(11Z,14Z)/18:2(9Z,12Z)) + Coenzyme A; catalysed by 1-Acyl-sn-glycerol-3-phosphate acyltransferase epsilon (AGPAT5)
4. Cytidine triphosphate + PA(20:2(11Z,14Z)/18:2(9Z,12Z)) => Pyrophosphate + CDP-DG(20:2(11Z,14Z)/18:2(9Z,12Z)); catalysed by Phosphatidate cytidylyltransferase 2 (CDS2)
5. CDP-DG(20:2(11Z,14Z)/18:2(9Z,12Z)) + Glycerol 3-phosphate => PGP(20:2(11Z,14Z)/18:2(9Z,12Z)) + Cytidine monophosphate; catalysed by CDP-diacylglycerol--glycerol-3-phosphate 3-phosphatidyltransferase, mitochondrial (PGS1)

Proteins:
Glycerol-3-phosphate dehydrogenase [NAD(+)], cytoplasmic (GPD1, P21695); 1-Acyl-sn-glycerol-3-phosphate acyltransferase epsilon (AGPAT5, Q9NUQ2); Phosphatidate cytidylyltransferase 2 (CDS2, O95674); CDP-diacylglycerol--glycerol-3-phosphate 3-phosphatidyltransferase, mitochondrial (PGS1, Q32NB8); Phosphatidylglycerophosphatase and protein-tyrosine phosphatase 1 (PTPMT1, Q8WUK0); Cardiolipin synthase (CRLS1, Q9UJA2); Glycerol-3-phosphate acyltransferase

Genes in the diagram:
GPAM

Metabolites:
CDP-DG(20:2(11Z,14Z)/18:2(9Z,12Z)); CDP-DG(20:4(5Z,8Z,11Z,14Z)/18:0); Coenzyme A; Cytidine monophosphate; Cytidine triphosphate; Dihydroxyacetone phosphate; Eicosadienoyl-CoA; Glycerol 3-phosphate; Hydrogen Ion; Linoleoyl-CoA; LysoPA(20:2(11Z,14Z)/0:0); NAD; NADH; PA(20:2(11Z,14Z)/18:2(9Z,12Z)); PG(16:0/16:0); PGP(20:2(11Z,14Z)/18:2(9Z,12Z)); Phosphate; Pyrophosphate; Water

References:
PMID 16678169, PMID 21173190, PMID 22409430, PMID 16460752, PMID 24549054, PMID 7772607, PMID 14702039, PMID 17974005